AGORA2 Escherichia coli IAI1: NAD metabolism
Organism: Escherichia coli IAI1
19 reactions and 25 genes.

1. L-aspartate oxidase (ASPO1), EC 1.4.3.16
   L-aspartate + H2O + O2 -> Hydrogen peroxide + Ammonium + Oxaloacetate  (cytosol)
   Genes: ECIAI1_RS13515 or WP_001094499.1

2. L-aspartate oxidase (ASPO5), EC 1.4.3.16
   L-aspartate + Fumarate -> H+ + Iminoaspartate + Succinate  (cytosol)

3. quinolinate synthase (QULNS), EC 4.1.99.-
   Dihydroxyacetone phosphate + Iminoaspartate -> 2 H2O + phosphate + quinolinate(2-)  (cytosol)
   Genes: 585034.5.714.peg

4. Nicotinate-Nucleotide Diphosphorylase (Carboxylating) (NNDPR), EC 2.4.2.19
   2 H+ + 5-Phospho-alpha-D-ribose 1-diphosphate + quinolinate(2-) -> CO2 + Nicotinate D-ribonucleotide + Diphosphate  (cytosol)
   Genes: 585034.5.109.peg

5. Nicotinate-Nucleotide Adenylyltransferase (NNATr), EC 2.7.7.1, 2.7.7.18
   ATP + H+ + Nicotinate D-ribonucleotide -> Deamino-NAD+ + Diphosphate  (cytosol)
   Genes: 585034.5.617.peg

6. NAD synthase (nh3) (NADS1), EC 6.3.1.5, 6.3.5.1
   ATP + Deamino-NAD+ + Ammonium -> AMP + H+ + NAD+ + Diphosphate  (cytosol)
   Genes: 585034.5.1773.peg

7. NAD Synthase (Glutamine-Hydrolysing) (NADS2), EC 6.3.5.1
   ATP + Deamino-NAD+ + L-glutamine + H2O -> AMP + L-glutamate + H+ + NAD+ + Diphosphate  (cytosol)
   Genes: WP_000970114.1

8. Nicotinate-nucleotide dimethylbenzimidazole phosphoribosyltransferase (NNDMBRT), EC 2.4.2.21
   5,6-Dimethylbenzimidazole + Nicotinate D-ribonucleotide -> N1-(5-Phospho-alpha-D-ribosyl)-5,6-dimethylbenzimidazole + H+ + Nicotinate  (cytosol)
   Genes: WP_001193777.1 or ECIAI1_RS10475

9. NAPRTase (NAPRT), EC 2.4.2.11
   H+ + Nicotinate + 5-Phospho-alpha-D-ribose 1-diphosphate -> Nicotinate D-ribonucleotide + Diphosphate  (cytosol)
   Genes: ECIAI1_RS04960 or WP_001297200.1

10. Nicotinate D-Ribonucleotide Phosphohydrolase (NT5C), EC 3.1.3.-, 3.1.3.5
   H2O + Nicotinate D-ribonucleotide -> Nicotinate D-ribonucleoside + phosphate  (cytosol)
   Genes: ECIAI1_RS02410

11. nucleotide phosphatase (NP1_r), EC 2.4.2.1
   H+ + Nicotinate + alpha-D-Ribose 1-phosphate <-> Nicotinate D-ribonucleoside + phosphate  (cytosol)
   Genes: ECIAI1_RS22925 or WP_000224877.1

12. L-aspartate oxidase (ASPO6), EC 1.4.3.16
   L-aspartate + O2 -> Hydrogen peroxide + H+ + Iminoaspartate  (cytosol)
   Genes: 585034.5.2645.peg

13. NAD Kinase (NADK), EC 2.7.1.23
   ATP + NAD+ -> ADP + H+ + NADP+  (cytosol)
   Genes: ECIAI1_RS13720

14. NAD kinase (dTTP) (NADK2), EC 2.7.1.23
   dTTP + NAD+ -> dTDP + H+ + NADP+  (cytosol)
   Genes: ECIAI1_RS13720

15. nicotinamide-nucleotide adenylyltransferase (NMNAT), EC 2.7.7.1, 2.7.7.18
   ATP + H+ + NMN -> NAD+ + Diphosphate  (cytosol)
   Genes: ECIAI1_RS22955 or ECIAI1_RS03120

16. NMN phosphatase (NMNPH), EC 3.1.3.2
   ADP + H+ + NMN -> ATP + N-Ribosylnicotinamide  (cytosol)
   Genes: ECIAI1_RS22955 or ECIAI1_RS00120

17. Purine-Nucleoside Phosphorylase (PNP), EC 2.4.2.-, 2.4.2.1
   phosphate + N-Ribosylnicotinamide <-> H+ + Nicotinamide + alpha-D-Ribose 1-phosphate  (cytosol)
   Genes: ECIAI1_RS22925 or WP_000224877.1

18. nicotinamidase (NNAM), EC 3.5.1.19
   H2O + Nicotinamide -> Nicotinate + Ammonium  (cytosol)
   Genes: ECIAI1_RS09255

19. NAD(P) transhydrogenase (B-specific) (THD1), EC 1.6.1.1
   NAD+ + NADPH <-> NADH + NADP+  (cytosol)
   Genes: (ECIAI1_RS20795 or WP_001120810.1) or ECIAI1_RS08390 or (WP_000014036.1 or ECIAI1_RS08385)